A KEGG organism pathway
Organism: Brucella pseudogrignonensis (Prokaryotes > Bacteria > Alphaproteobacteria > Brucella) (part 7 of 8)
Projected from a reference pathway through KEGG orthologs, so not all of it need apply to this organism.

## Further reactions
* L-Serine <=> D-Serine (R00589, EC 5.1.1.10). Catalysed by amino-acid racemase: A8A54_01990.
* L-Serine <=> Dehydroalanine. L-Serine <=> Dehydroalanine + H2O (R00590, EC 4.3.1.17). Catalysed by L-serine dehydratase: A8A54_05480.
* L-Serine <=> 5,10-Methylenetetrahydromethanopterin. L-Serine + 5,6,7,8-Tetrahydromethanopterin <=> 5,10-Methylenetetrahydromethanopterin + Glycine + H2O (R09099, EC 2.1.2.1). Catalysed by glycine hydroxymethyltransferase: glyA.
* D-Glycerate <=> 2-Hydroxy-3-oxopropanoate. D-Glycerate + NAD+ <=> 2-Hydroxy-3-oxopropanoate + NADH + H+ (R01745, EC 1.1.1.60). Catalysed by 2-hydroxy-3-oxopropionate reductase: A8A54_01515.
* D-Glycerate <=> 2-Hydroxy-3-oxopropanoate. D-Glycerate + NADP+ <=> 2-Hydroxy-3-oxopropanoate + NADPH + H+ (R01747, EC 1.1.1.60). Catalysed by 2-hydroxy-3-oxopropionate reductase: A8A54_01515.
* N-Acetyl-D-glucosamine <=> N-Acetyl-alpha-D-glucosamine 1-phosphate. N-Acetyl-D-glucosamine + ATP <=> N-Acetyl-alpha-D-glucosamine 1-phosphate + ADP (R08968, EC 2.7.1.162, 2.7.1.-). Catalysed by N-acetylmuramate 1-kinase: A8A54_17630.
* Chitobiose <=> N-Acetyl-D-glucosamine. Chitobiose + H2O <=> 2 N-Acetyl-D-glucosamine (R00022, EC 3.2.1.52). Catalysed by beta-N-acetylhexosaminidase: A8A54_03960; hexosaminidase: A8A54_10575.
* Uroporphyrinogen I <=> Coproporphyrinogen I. Uroporphyrinogen I <=> Coproporphyrinogen I + 4 CO2 (R04972, EC 4.1.1.37). Catalysed by uroporphyrinogen decarboxylase: A8A54_17445.
* Heme <=> Heme O. Heme + H2O + trans,trans-Farnesyl diphosphate <=> Heme O + Diphosphate (R07411, EC 2.5.1.141). Catalysed by heme o synthase: A8A54_02170.
* Heme O <=> Heme A. Heme O + H2O + 2 Acceptor <=> Heme A + 2 Reduced acceptor (R07412, EC 1.17.99.9). Catalysed by heme a synthase: A8A54_03460.
* Hydroxyproline <=> L-1-Pyrroline-3-hydroxy-5-carboxylate. Hydroxyproline + NAD+ <=> L-1-Pyrroline-3-hydroxy-5-carboxylate + NADH + H+ (R03291, EC 1.5.1.2). Catalysed by pyrroline-5-carboxylate reductase: A8A54_15205.
* Hydroxyproline <=> L-1-Pyrroline-3-hydroxy-5-carboxylate. Hydroxyproline + NADP+ <=> L-1-Pyrroline-3-hydroxy-5-carboxylate + NADPH + H+ (R03293, EC 1.5.1.2). Catalysed by pyrroline-5-carboxylate reductase: A8A54_15205.
* alpha-D-Ribose 1-phosphate <=> D-Ribose 5-phosphate (R01057, EC 5.4.2.2). Catalysed by phosphoglucomutase: A8A54_00055.
* UMP <=> UTP. UTP + H2O <=> UMP + Diphosphate (R00662, EC 3.6.1.9, 3.6.1.-). Catalysed by nucleoside triphosphate diphosphatase: A8A54_04915; nucleoside triphosphate pyrophosphatase: A8A54_00970, A8A54_17455.
* UMP <=> Uridine. UMP + H2O <=> Uridine + Orthophosphate (R00963, EC 3.1.3.5). Catalysed by 5'/3'-nucleotidase: A8A54_03995, A8A54_21845.
* UMP <=> Uracil. UMP + Diphosphate <=> Uracil + 5-Phospho-alpha-D-ribose 1-diphosphate (R00966, EC 2.4.2.9). Catalysed by uracil phosphoribosyltransferase: A8A54_08335.
* Thiamin diphosphate <=> Thiamin triphosphate. Thiamin diphosphate + ADP <=> Thiamin triphosphate + AMP (R11319, EC 2.7.4.3). Catalysed by adenylate kinase: A8A54_05670.
* Inositol 1-phosphate <=> myo-Inositol. Inositol 1-phosphate + H2O <=> myo-Inositol + Orthophosphate (R01185, EC 3.1.3.25). Catalysed by myo-inositol-1(or 4)-monophosphatase: A8A54_08740, A8A54_09660, A8A54_14715.
* myo-Inositol <=> 2,4,6/3,5-Pentahydroxycyclohexanone. myo-Inositol + NAD+ <=> 2,4,6/3,5-Pentahydroxycyclohexanone + NADH + H+ (R01183, EC 1.1.1.18). Catalysed by myo-inositol 2-dehydrogenase / D-chiro-inositol 1-dehydrogenase: A8A54_14685.
* 2,4,6/3,5-Pentahydroxycyclohexanone <=> 3D-3,5/4-Trihydroxycyclohexane-1,2-dione. 2,4,6/3,5-Pentahydroxycyclohexanone <=> 3D-3,5/4-Trihydroxycyclohexane-1,2-dione + H2O (R02782, EC 4.2.1.44). Catalysed by inosose dehydratase: A8A54_14705.
* 3D-3,5/4-Trihydroxycyclohexane-1,2-dione <=> 5-Deoxy-D-glucuronate. 3D-3,5/4-Trihydroxycyclohexane-1,2-dione + H2O <=> 5-Deoxy-D-glucuronate (R08603, EC 3.7.1.22). Catalysed by 3D-(3,5/4)-trihydroxycyclohexane-1,2-dione acylhydrolase (decyclizing): A8A54_14700.
* 5-Deoxy-D-glucuronate <=> 2-Deoxy-5-keto-D-gluconic acid (R08503, EC 5.3.1.30). Catalysed by 5-deoxy-glucuronate isomerase: A8A54_14710.
* Menaquinone <=> Menaquinol. Menaquinone + H+ + NADH <=> Menaquinol + NAD+ (R02964, EC 1.6.5.2). Catalysed by NAD(P)H dehydrogenase (quinone): A8A54_20660.
* 2-Polyprenyl-6-methoxyphenol <=> 2-Polyprenyl-6-methoxy-1,4-benzoquinone. 2-Polyprenyl-6-methoxyphenol + Oxygen <=> 2-Polyprenyl-6-methoxy-1,4-benzoquinone + H2O (R08773, EC 1.14.13.-). Catalysed by 2-octaprenyl-6-methoxyphenol hydroxylase: A8A54_13245, A8A54_17000.
* 2-Polyprenyl-6-methoxy-1,4-benzoquinone <=> 2-Polyprenyl-3-methyl-6-methoxy-1,4-benzoquinone. 2-Polyprenyl-6-methoxy-1,4-benzoquinone + S-Adenosyl-L-methionine <=> 2-Polyprenyl-3-methyl-6-methoxy-1,4-benzoquinone + S-Adenosyl-L-homocysteine (R08774). Catalysed by demethylmenaquinone methyltransferase / 2-methoxy-6-polyprenyl-1,4-benzoquinol methylase: A8A54_08330.
* Links Ubiquinol and Ubiquinone. 2 Ubiquinol + Oxygen + 4 H+ <=> 2 Ubiquinone + 2 H2O + 4 H+ (R11325, EC 7.1.1.7). Catalysed by cytochrome bd ubiquinol oxidase subunit I: A8A54_13990; cytochrome bd ubiquinol oxidase subunit II: A8A54_13985.
* Links Ubiquinol and Ubiquinone. 2 Ubiquinol + Oxygen + 8 H+ <=> 2 Ubiquinone + 2 H2O + 8 H+ (R11335, EC 7.1.1.3). Catalysed by cytochrome o ubiquinol oxidase subunit II: A8A54_18415, A8A54_22200; cytochrome o ubiquinol oxidase subunit I: A8A54_18420, A8A54_22205.
* Carboxynorspermidine <=> Norspermidine. Carboxynorspermidine <=> Norspermidine + CO2 (R09082, EC 4.1.1.96). Catalysed by carboxynorspermidine decarboxylase: A8A54_01425.
* meso-2,6-Diaminoheptanedioate <=> UDP-N-acetylmuramoyl-L-alanyl-gamma-D-glutamyl-meso-2,6-diaminopimelate. ATP + UDP-N-acetylmuramoyl-L-alanyl-D-glutamate + meso-2,6-Diaminoheptanedioate <=> ADP + Orthophosphate + UDP-N-acetylmuramoyl-L-alanyl-gamma-D-glutamyl-meso-2,6-diaminopimelate (R02788, EC 6.3.2.13). Catalysed by UDP-N-acetylmuramoyl-L-alanyl-D-glutamate--2,6-diaminopimelate ligase: A8A54_06710.
* UDP-N-acetylmuramoyl-L-alanyl-gamma-D-glutamyl-meso-2,6-diaminopimelate <=> UDP-N-acetylmuramoyl-L-alanyl-D-glutamyl-6-carboxy-L-lysyl-D-alanyl-D-alanine. ATP + UDP-N-acetylmuramoyl-L-alanyl-gamma-D-glutamyl-meso-2,6-diaminopimelate + D-Alanyl-D-alanine <=> ADP + Orthophosphate + UDP-N-acetylmuramoyl-L-alanyl-D-glutamyl-6-carboxy-L-lysyl-D-alanyl-D-alanine (R04617, EC 6.3.2.10). Catalysed by UDP-N-acetylmuramoyl-tripeptide--D-alanyl-D-alanine ligase: A8A54_06705.
* UDP-N-acetylmuramoyl-L-alanyl-D-glutamyl-6-carboxy-L-lysyl-D-alanyl-D-alanine <=> Undecaprenyl-diphospho-N-acetylmuramoyl-L-alanyl-D-glutamyl-meso-2,6-diaminopimeloyl-D-alanyl-D-alanine. UDP-N-acetylmuramoyl-L-alanyl-D-glutamyl-6-carboxy-L-lysyl-D-alanyl-D-alanine + di-trans,poly-cis-Undecaprenyl phosphate <=> UMP + Undecaprenyl-diphospho-N-acetylmuramoyl-L-alanyl-D-glutamyl-meso-2,6-diaminopimeloyl-D-alanyl-D-alanine (R05630, EC 2.7.8.13). Catalysed by phospho-N-acetylmuramoyl-pentapeptide-transferase: A8A54_06700.
* Undecaprenyl-diphospho-N-acetylmuramoyl-L-alanyl-D-glutamyl-meso-2,6-diaminopimeloyl-D-alanyl-D-alanine <=> Undecaprenyl-diphospho-N-acetylmuramoyl-(N-acetylglucosamine)-L-alanyl-D-glutamyl-meso-2,6-diaminopimeloyl-D-alanyl-D-alanine. Undecaprenyl-diphospho-N-acetylmuramoyl-L-alanyl-D-glutamyl-meso-2,6-diaminopimeloyl-D-alanyl-D-alanine + UDP-N-acetyl-alpha-D-glucosamine <=> Undecaprenyl-diphospho-N-acetylmuramoyl-(N-acetylglucosamine)-L-alanyl-D-glutamyl-meso-2,6-diaminopimeloyl-D-alanyl-D-alanine + UDP (R05032, EC 2.4.1.227). Catalysed by UDP-N-acetylglucosamine--N-acetylmuramyl-(pentapeptide) pyrophosphoryl-undecaprenol N-acetylglucosamine transferase: A8A54_06685.
* UDP-glucose <=> D-Glucose 1-phosphate. UDP-glucose + H2O <=> UMP + D-Glucose 1-phosphate (R00287, EC 3.6.1.9). Catalysed by nucleoside triphosphate diphosphatase: A8A54_04915.
* UDP-glucose <=> alpha,alpha'-Trehalose 6-phosphate. UDP-glucose + alpha-D-Glucose 6-phosphate <=> UDP + alpha,alpha'-Trehalose 6-phosphate (R02737, EC 2.4.1.15). Catalysed by trehalose 6-phosphate synthase: A8A54_23260.
* alpha,alpha'-Trehalose 6-phosphate <=> alpha,alpha-Trehalose. alpha,alpha'-Trehalose 6-phosphate + H2O <=> alpha,alpha-Trehalose + Orthophosphate (R02778, EC 3.1.3.12). Catalysed by trehalose 6-phosphate phosphatase: A8A54_23265.
* D-Glucuronolactone <=> D-Glucarate. D-Glucuronolactone + NAD+ + 2 H2O <=> D-Glucarate + NADH + H+ (R02957, EC 1.2.1.3). Catalysed by aldehyde dehydrogenase (NAD+): A8A54_03515, A8A54_13420, A8A54_14450, A8A54_20355.
* 3-Dehydro-L-gulonate <=> 3-Dehydro-L-gulonate 6-phosphate. 3-Dehydro-L-gulonate + ATP <=> 3-Dehydro-L-gulonate 6-phosphate + ADP (R07127, EC 2.7.1.53). Catalysed by L-xylulokinase: A8A54_12305.
* L-Xylulose <=> L-Xylulose 5-phosphate. ATP + L-Xylulose <=> ADP + L-Xylulose 5-phosphate (R01901, EC 2.7.1.53). Catalysed by L-xylulokinase: A8A54_12305.
* O-Succinyl-L-homoserine <=> L-Homocysteine. O-Succinyl-L-homoserine + Hydrogen sulfide <=> L-Homocysteine + Succinate (R01288, EC 2.5.1.-). Catalysed by O-succinylhomoserine sulfhydrylase: A8A54_01250.
* Indole-3-acetaldehyde <=> Indole-3-acetate. Indole-3-acetaldehyde + NAD+ + H2O <=> Indole-3-acetate + NADH + H+ (R02678, EC 1.2.1.3). Catalysed by aldehyde dehydrogenase (NAD+): A8A54_03515, A8A54_13420, A8A54_14450, A8A54_20355.
* (Indol-3-yl)acetamide <=> Indole-3-acetate. (Indol-3-yl)acetamide + H2O <=> Indole-3-acetate + Ammonia (R03096, EC 3.5.1.4). Catalysed by amidase: A8A54_10225, A8A54_11595, A8A54_12185.
* 3-Oxoadipyl-CoA <=> 3-Oxoadipate. Succinyl-CoA + 3-Oxoadipate <=> Succinate + 3-Oxoadipyl-CoA (R02990, EC 2.8.3.6). Catalysed by 3-oxoadipate CoA-transferase, alpha subunit: A8A54_21340; 3-oxoadipate CoA-transferase, beta subunit: A8A54_21345.
* 3-Hydroxyanthranilate <=> Cinnavalininate. 2 3-Hydroxyanthranilate + 4 Oxygen <=> Cinnavalininate + 2 Superoxide + 2 Hydrogen peroxide + 2 H+ (R02670, EC 1.11.1.6). Catalysed by catalase: A8A54_09595, A8A54_22520.
* Nicotinate D-ribonucleotide <=> Nicotinate. Nicotinate D-ribonucleotide + Diphosphate + ADP + Orthophosphate <=> Nicotinate + 5-Phospho-alpha-D-ribose 1-diphosphate + ATP + H2O + H+ (R01724, EC 6.3.4.21). Catalysed by nicotinate phosphoribosyltransferase: A8A54_00320.
* Nicotinate <=> Nicotinamide. Nicotinamide + H2O <=> Nicotinate + Ammonia (R01268, EC 3.5.1.19). Catalysed by nicotinamidase/pyrazinamidase: A8A54_06865.
* Nicotinate D-ribonucleotide <=> Deamino-NAD+. Deamino-NAD+ + H2O <=> AMP + Nicotinate D-ribonucleotide (R03004, EC 3.6.1.22, 3.6.1.9). Catalysed by NAD+ diphosphatase: A8A54_18275; nucleoside triphosphate diphosphatase: A8A54_04915.
* Nicotinate D-ribonucleotide <=> Nicotinate D-ribonucleoside. Nicotinate D-ribonucleotide + H2O <=> Nicotinate D-ribonucleoside + Orthophosphate (R03346, EC 3.1.3.5). Catalysed by 5'/3'-nucleotidase: A8A54_03995, A8A54_21845.
* NAD+ <=> NADP+. ATP + NAD+ <=> ADP + NADP+ (R00104, EC 2.7.1.23). Catalysed by NAD+ kinase: A8A54_04220.
* NAD+ <=> NADP+. NADPH + NAD+ + H+ <=> NADP+ + NADH + H+ (R13176, EC 7.1.1.1). Catalysed by proton-translocating NAD(P)+ transhydrogenase subunit alpha: A8A54_07995, A8A54_08000; proton-translocating NAD(P)+ transhydrogenase subunit beta: A8A54_07990.
* dGDP <=> dGTP. dGTP + Pyruvate <=> dGDP + Phosphoenolpyruvate (R01858, EC 2.7.1.40). Catalysed by pyruvate kinase: A8A54_08925.
* dGDP <=> dGMP. ATP + dGMP <=> ADP + dGDP (R02090, EC 2.7.4.8). Catalysed by guanylate kinase: A8A54_02120.
* dCDP <=> dCMP. ATP + dCMP <=> ADP + dCDP (R01665, EC 2.7.4.25). Catalysed by CMP/dCMP kinase: A8A54_18335.
* Links Enzyme N6-(lipoyl)lysine + 4-Methyl-2-oxopentanoate and [Dihydrolipoyllysine-residue (2-methylpropanoyl)transferase] S-(3-methylbutanoyl)dihydrolipoyllysine. 4-Methyl-2-oxopentanoate + Enzyme N6-(lipoyl)lysine <=> [Dihydrolipoyllysine-residue (2-methylpropanoyl)transferase] S-(3-methylbutanoyl)dihydrolipoyllysine + CO2 (R01702, EC 1.2.4.4). Catalysed by 2-oxoisovalerate dehydrogenase E1 component subunit alpha: A8A54_13975; 2-oxoisovalerate dehydrogenase E1 component subunit beta: A8A54_13970; 2-oxoisovalerate dehydrogenase E1 component: A8A54_12095.
* L-Alanine <=> Pyruvate. L-Alanine + NAD+ + H2O <=> Pyruvate + Ammonia + NADH + H+ (R00396, EC 1.4.1.1). Catalysed by alanine dehydrogenase: A8A54_22160.
* L-Alanine <=> D-Alanine (R00401, EC 5.1.1.1). Catalysed by alanine racemase: A8A54_07715.
* 2,3-Dihydroxytoluene <=> 2-Hydroxy-6-keto-2,4-heptadienoate. 2,3-Dihydroxytoluene + Oxygen <=> 2-Hydroxy-6-keto-2,4-heptadienoate (R04089, EC 1.13.11.2). Catalysed by catechol 2,3-dioxygenase: A8A54_03815.
* Formate <=> Oxalate. Oxalate <=> Formate + CO2 (R00522, EC 4.1.1.2). Catalysed by oxalate decarboxylase: A8A54_10865.
* 4-Guanidinobutanamide <=> 4-Guanidinobutanoate. 4-Guanidinobutanamide + H2O <=> 4-Guanidinobutanoate + Ammonia (R03180, EC 3.5.1.4). Catalysed by amidase: A8A54_10225, A8A54_11595, A8A54_12185.
* L-Arginine <=> D-Arginine (R00567, EC 5.1.1.10). Catalysed by amino-acid racemase: A8A54_01990.
* D-Arginine <=> 5-Guanidino-2-oxopentanoate. D-Arginine + 2-Oxo acid <=> 5-Guanidino-2-oxopentanoate + D-Amino acid (R02924, EC 2.6.1.21). Catalysed by D-alanine transaminase: A8A54_07805.
* L-Arginine <=> Octopine. Octopine + H2O + Acceptor <=> L-Arginine + Pyruvate + Reduced acceptor (R12707). Catalysed by octopine oxidase subunit A: A8A54_18760; octopine oxidase subunit B: A8A54_18750.
* Indole <=> L-Tryptophan. L-Serine + Indole <=> L-Tryptophan + H2O (R00674, EC 4.2.1.20). Catalysed by tryptophan synthase alpha chain: A8A54_17760; tryptophan synthase beta chain: A8A54_17770.
* Pyridoxal phosphate <=> Pyridoxamine phosphate. Pyridoxamine phosphate + H2O + Oxygen <=> Pyridoxal phosphate + Ammonia + Hydrogen peroxide (R00277, EC 1.4.3.5). Catalysed by pyridoxamine 5'-phosphate oxidase: A8A54_01875.
* Pyridoxamine phosphate <=> Pyridoxamine. ATP + Pyridoxamine <=> ADP + Pyridoxamine phosphate (R02493, EC 2.7.1.35). Catalysed by pyridoxine kinase: A8A54_09310.
* D-Gluconic acid <=> D-Glucono-1,5-lactone. D-Glucono-1,5-lactone + H2O <=> D-Gluconic acid (R01519, EC 3.1.1.17). Catalysed by gluconolactonase: A8A54_14980.
* D-Glucono-1,5-lactone <=> beta-D-Glucose. beta-D-Glucose + NAD+ <=> D-Glucono-1,5-lactone + NADH + H+ (R01520, EC 1.1.1.47). Catalysed by glucose 1-dehydrogenase: A8A54_08855.
* D-Glucono-1,5-lactone <=> beta-D-Glucose. beta-D-Glucose + NADP+ <=> D-Glucono-1,5-lactone + NADPH + H+ (R01521, EC 1.1.1.47). Catalysed by glucose 1-dehydrogenase: A8A54_08855.
* D-Glucono-1,5-lactone <=> D-Glucose. D-Glucose + Ubiquinone <=> D-Glucono-1,5-lactone + Ubiquinol (R06620, EC 1.1.5.2). Catalysed by quinoprotein glucose dehydrogenase: A8A54_00830.
* D-Gluconic acid <=> 6-Phospho-D-gluconate. ATP + D-Gluconic acid <=> ADP + 6-Phospho-D-gluconate (R01737, EC 2.7.1.12). Catalysed by gluconokinase: A8A54_14390.
* 2-Dehydro-3-deoxy-D-gluconate <=> (4S)-4,6-Dihydroxy-2,5-dioxohexanoate. 2-Dehydro-3-deoxy-D-gluconate + NAD+ <=> (4S)-4,6-Dihydroxy-2,5-dioxohexanoate + NADH + H+ (R01542, EC 1.1.1.127). Catalysed by 2-dehydro-3-deoxy-D-gluconate 5-dehydrogenase: A8A54_08025.
* O-Phospho-L-serine <=> L-Cysteine. O-Phospho-L-serine + Hydrogen sulfide <=> L-Cysteine + Orthophosphate (R07274, EC 2.5.1.47). Catalysed by cysteine synthase: A8A54_13650.
* Thiamine <=> 5-(2-Hydroxyethyl)-4-methylthiazole + 4-Amino-5-hydroxymethyl-2-methylpyrimidine. Thiamine + H2O <=> 4-Amino-5-hydroxymethyl-2-methylpyrimidine + 5-(2-Hydroxyethyl)-4-methylthiazole + H+ (R02133, EC 3.5.99.2). Catalysed by thiaminase (transcriptional activator TenA): A8A54_00785, A8A54_01690.
* 4-Amino-5-aminomethyl-2-methylpyrimidine <=> 4-Amino-5-hydroxymethyl-2-methylpyrimidine. 4-Amino-5-aminomethyl-2-methylpyrimidine + H2O <=> 4-Amino-5-hydroxymethyl-2-methylpyrimidine + Ammonia (R09993, EC 3.5.99.2). Catalysed by thiaminase (transcriptional activator TenA): A8A54_00785, A8A54_01690.
* dTTP <=> dTMP. dTTP + H2O <=> dTMP + Diphosphate (R11323, EC 3.6.1.9, 3.6.1.-). Catalysed by nucleoside triphosphate diphosphatase: A8A54_04915; nucleoside triphosphate pyrophosphatase: A8A54_00970, A8A54_17455.
* Thymidine <=> dTMP. dTMP + H2O <=> Thymidine + Orthophosphate (R01569, EC 3.1.3.5, 3.1.3.89). Catalysed by 5'/3'-nucleotidase: A8A54_03995, A8A54_21845; 5'-nucleotidase: A8A54_02910.
* 7,8-Diaminononanoate <=> 8-Amino-7-(carboxyamino)nonanoate. 7,8-Diaminononanoate + CO2 <=> 8-Amino-7-(carboxyamino)nonanoate (R12933, EC 6.3.3.3). Catalysed by dethiobiotin synthetase: A8A54_18630.
* 3-Hydroxypimeloyl-CoA <=> 3-Oxopimeloyl-CoA. 3-Hydroxypimeloyl-CoA + NAD+ <=> 3-Oxopimeloyl-CoA + NADH + H+ (R05305, EC 1.1.1.35). Catalysed by 3-hydroxyacyl-CoA dehydrogenase / enoyl-CoA hydratase / 3-hydroxybutyryl-CoA epimerase: A8A54_15280.
* Biotin <=> Biotinyl-5'-AMP. ATP + Biotin <=> Diphosphate + Biotinyl-5'-AMP (R01074, EC 6.3.4.15). Catalysed by BirA family transcriptional regulator, biotin operon repressor / biotin---[acetyl-CoA-carboxylase] ligase: A8A54_03650.
* Biotinyl-5'-AMP <=> Holo-[carboxylase]. Biotinyl-5'-AMP + Apo-[carboxylase] <=> AMP + Holo-[carboxylase] (R05145, EC 6.3.4.15). Catalysed by BirA family transcriptional regulator, biotin operon repressor / biotin---[acetyl-CoA-carboxylase] ligase: A8A54_03650.
* (S)-Allantoin <=> (R)(-)-Allantoin (R03925, EC 5.1.99.3). Catalysed by allantoin racemase: A8A54_14195, A8A54_20495.
* (S)-Ureidoglycine <=> (S)-Ureidoglycolate. (S)-Ureidoglycine + H2O <=> (S)-Ureidoglycolate + Ammonia (R05554, EC 3.5.3.26). Catalysed by (S)-ureidoglycine aminohydrolase: A8A54_01455.
* (S)-Ureidoglycolate <=> Urea. (S)-Ureidoglycolate <=> Glyoxylate + Urea (R00776, EC 4.3.2.3). Catalysed by ureidoglycolate lyase: A8A54_02385.
* Urea <=> HCO3-. Urea + 2 H2O <=> HCO3- + 2 Ammonia (R13420, EC 3.5.1.5). Catalysed by urease subunit alpha: A8A54_11420, A8A54_20255; urease subunit beta: A8A54_11415, A8A54_20260; urease subunit gamma: A8A54_11405, A8A54_20265.
* HCO3- <=> CO2. HCO3- + H+ <=> CO2 + H2O (R10092, EC 4.2.1.1). Catalysed by carbonic anhydrase: A8A54_09305, A8A54_10795; carbonic anhydrase: A8A54_05895.
* 4a-Hydroxytetrahydrobiopterin <=> Dihydrobiopterin. 4a-Hydroxytetrahydrobiopterin <=> Dihydrobiopterin + H2O (R04734, EC 4.2.1.96). Catalysed by 4a-hydroxytetrahydrobiopterin dehydratase: A8A54_00180.
* Tetrahydrobiopterin <=> 7,8-Dihydrobiopterin. Tetrahydrobiopterin + NADP+ <=> 7,8-Dihydrobiopterin + NADPH + H+ (R11765, EC 1.5.1.3). Catalysed by dihydrofolate reductase: A8A54_06520.
* L-Ornithine <=> L-Proline. L-Ornithine <=> L-Proline + Ammonia (R00671, EC 4.3.1.12). Catalysed by ornithine cyclodeaminase: A8A54_07600, A8A54_10655.
* Reduced FMN <=> Dimethylbenzimidazole. Reduced FMN + Oxygen <=> Dimethylbenzimidazole + D-Erythrose 4-phosphate + H2O (R09083, EC 1.13.11.79). Catalysed by 5,6-dimethylbenzimidazole synthase: A8A54_00955.
* Reduced FMN <=> Prenylated FMNH2. Dimethylallyl phosphate + Reduced FMN <=> Prenylated FMNH2 + Orthophosphate (R11225, EC 2.5.1.129). Catalysed by flavin prenyltransferase: A8A54_10695.
* Formaldehyde <=> Formate. Formaldehyde + NAD+ + H2O <=> Formate + NADH + H+ (R00604, EC 1.2.1.46). Catalysed by glutathione-independent formaldehyde dehydrogenase: A8A54_18310.
* S-(Hydroxymethyl)glutathione <=> S-Formylglutathione. S-(Hydroxymethyl)glutathione + NAD+ <=> S-Formylglutathione + NADH + H+ (R06983, EC 1.1.1.284). Catalysed by S-(hydroxymethyl)glutathione dehydrogenase / alcohol dehydrogenase: A8A54_00420.
* S-Formylglutathione <=> Formate. S-Formylglutathione + H2O <=> Formate + Glutathione (R00527, EC 3.1.2.12). Catalysed by S-formylglutathione hydrolase: A8A54_00405.
* Dimethylamine <=> Methylamine. Dimethylamine + H2O + Electron-transferring flavoprotein <=> Methylamine + Formaldehyde + Reduced electron-transferring flavoprotein (R01588, EC 1.5.8.1). Catalysed by dimethylamine/trimethylamine dehydrogenase: A8A54_15775.
* Trimethylamine <=> Dimethylamine. Trimethylamine + H2O + Electron-transferring flavoprotein <=> Dimethylamine + Formaldehyde + Reduced electron-transferring flavoprotein (R02511, EC 1.5.8.2). Catalysed by dimethylamine/trimethylamine dehydrogenase: A8A54_15775.
* D-Galacturonate <=> D-Galactaro-1,5-lactone. D-Galacturonate + NAD+ <=> D-Galactaro-1,5-lactone + NADH + H+ (R10841, EC 1.1.1.203). Catalysed by uronate dehydrogenase: A8A54_17730.
* Molybdoenzyme molybdenum cofactor <=> Guanylyl molybdenum cofactor. Molybdoenzyme molybdenum cofactor + GTP <=> Guanylyl molybdenum cofactor + Diphosphate (R11581, EC 2.7.7.77). Catalysed by molybdenum cofactor guanylyltransferase: A8A54_04305.
* 5-Oxoproline <=> L-Glutamate. ATP + 5-Oxoproline + 2 H2O <=> ADP + Orthophosphate + L-Glutamate (R00251, EC 3.5.2.9). Catalysed by 5-oxoprolinase (ATP-hydrolysing): A8A54_14545; 5-oxoprolinase (ATP-hydrolysing) subunit A: A8A54_19035, A8A54_21435; 5-oxoprolinase (ATP-hydrolysing) subunit B: A8A54_19050, A8A54_21450; 5-oxoprolinase (ATP-hydrolysing) subunit C: A8A54_19045, A8A54_21445.
* Propanoate <=> Propanoyl-CoA. ATP + Propanoate + CoA <=> AMP + Diphosphate + Propanoyl-CoA (R00925, EC 6.2.1.1, 6.2.1.17). Catalysed by acetyl-CoA synthetase: A8A54_09205; propionyl-CoA synthetase: prpE (A8A54_08850).
* Propanoate <=> Propanoyl-CoA. Acetyl-CoA + Propanoate <=> Acetate + Propanoyl-CoA (R00928, EC 2.8.3.1). Catalysed by propionate CoA-transferase: A8A54_17335.
* D-Galactosamine 6-phosphate <=> D-Tagatose 6-phosphate. D-Galactosamine 6-phosphate + H2O <=> D-Tagatose 6-phosphate + Ammonia (R08365, EC 3.5.99.-). Catalysed by D-galactosamine 6-phosphate deaminase/isomerase: A8A54_10595.
* D-Tagatose 6-phosphate <=> D-Fructose 6-phosphate (R11623, EC 5.1.3.40). Catalysed by D-tagatose 6-phosphate 4-epimerase: A8A54_10610, A8A54_22770.
* myo-Inositol 4-phosphate <=> myo-Inositol. myo-Inositol 4-phosphate + H2O <=> myo-Inositol + Orthophosphate (R01186, EC 3.1.3.25). Catalysed by myo-inositol-1(or 4)-monophosphatase: A8A54_08740, A8A54_09660, A8A54_14715.
* Glycerone <=> Glycerone phosphate. Phosphoenolpyruvate + Glycerone <=> Pyruvate + Glycerone phosphate (R01012, EC 2.7.1.121). Catalysed by phosphoenolpyruvate---glycerone phosphotransferase subunit DhaK: A8A54_16510, A8A54_16520; phosphoenolpyruvate---glycerone phosphotransferase subunit DhaL: A8A54_16505, A8A54_16515.
* Glycerone <=> Glycerol. Glycerol + NAD+ <=> Glycerone + NADH + H+ (R01034, EC 1.1.1.6). Catalysed by glycerol dehydrogenase: gldA (A8A54_16200).
* 4-Aminobutyraldehyde <=> 4-Aminobutanoate. 4-Aminobutyraldehyde + NADP+ + H2O <=> 4-Aminobutanoate + NADPH + H+ (R01986, EC 1.2.1.3). Catalysed by aldehyde dehydrogenase (NAD+): A8A54_03515, A8A54_13420, A8A54_14450, A8A54_20355.
* 4-Aminobutyraldehyde <=> 4-Aminobutanoate. 4-Aminobutyraldehyde + NAD+ + H2O <=> 4-Aminobutanoate + NADH + H+ (R02549, EC 1.2.1.19, 1.2.1.3). Catalysed by aldehyde dehydrogenase (NAD+): A8A54_03515, A8A54_13420, A8A54_14450, A8A54_20355; aminobutyraldehyde dehydrogenase: A8A54_15750.
* Putrescine <=> N-Acetylputrescine. Acetyl-CoA + Putrescine <=> CoA + N-Acetylputrescine (R01154, EC 2.3.1.57). Catalysed by diamine N-acetyltransferase: A8A54_22735.
* Putrescine <=> 4-Aminobutyraldehyde. Putrescine + Pyruvate <=> 4-Aminobutyraldehyde + L-Alanine (R08714, EC 2.6.1.113). Catalysed by putrescine---pyruvate transaminase: A8A54_09520.
* Carboxyspermidine <=> Spermidine. Carboxyspermidine <=> Spermidine + CO2 (R09081, EC 4.1.1.96). Catalysed by carboxynorspermidine decarboxylase: A8A54_01425.
* 3,4-Dihydroxymandelaldehyde <=> 3,4-Dihydroxyphenylethyleneglycol. 3,4-Dihydroxyphenylethyleneglycol + NAD+ <=> 3,4-Dihydroxymandelaldehyde + NADH + H+ (R04880, EC 1.1.1.1). Catalysed by S-(hydroxymethyl)glutathione dehydrogenase / alcohol dehydrogenase: A8A54_00420; alcohol dehydrogenase, propanol-preferring: A8A54_00760.
* Creatinine <=> Creatine. Creatinine + H2O <=> Creatine (R01884, EC 3.5.2.10). Catalysed by creatinine amidohydrolase: A8A54_08050, A8A54_12960, A8A54_14815.
* Creatinine <=> N-Methylhydantoin. Creatinine + H2O <=> N-Methylhydantoin + Ammonia (R02922, EC 3.5.4.21). Catalysed by cytosine/creatinine deaminase: A8A54_10215, A8A54_14830.
* N-Methylhydantoin <=> N-Carbamoylsarcosine. ATP + N-Methylhydantoin + 2 H2O <=> ADP + Orthophosphate + N-Carbamoylsarcosine (R03187, EC 3.5.2.14). Catalysed by N-methylhydantoinase A: A8A54_16370; N-methylhydantoinase B: A8A54_16375.
* L-Glutamate 5-semialdehyde <=> L-Glutamate. L-Glutamate 5-semialdehyde + NAD+ + H2O <=> L-Glutamate + NADH + H+ (R00245, EC 1.2.1.88). Catalysed by RHH-type transcriptional regulator, proline utilization regulon repressor / proline dehydrogenase / delta 1-pyrroline-5-carboxylate dehydrogenase: putA.
* 3'-Phosphoadenylyl sulfate <=> Adenylyl sulfate. 3'-Phosphoadenylyl sulfate + H2O <=> Adenylyl sulfate + Orthophosphate (R00508, EC 3.1.3.7). Catalysed by 3'(2'), 5'-bisphosphate nucleotidase: A8A54_00710.
* Parapyruvate <=> Pyruvate. Parapyruvate <=> 2 Pyruvate (R00008, EC 4.1.3.17). Catalysed by 4-hydroxy-4-methyl-2-oxoglutarate aldolase: A8A54_12530.
* Galactitol <=> D-Tagatose. Galactitol + NAD+ <=> D-Tagatose + NADH + H+ (R02928, EC 1.1.1.16). Catalysed by galactitol 2-dehydrogenase / sorbitol dehydrogenase: A8A54_16205, A8A54_22825.
* D-Tagatose <=> D-Tagatose 6-phosphate. ATP + D-Tagatose <=> ADP + D-Tagatose 6-phosphate (R02927, EC 2.7.1.101). Catalysed by tagatose kinase: A8A54_22775.
* Galactitol <=> Galactitol 1-phosphate. Galactitol + Protein N(pi)-phospho-L-histidine <=> Galactitol 1-phosphate + Protein histidine (R05570, EC 2.7.1.200). Catalysed by galactitol PTS system EIIA component: A8A54_12850; galactitol PTS system EIIB component: A8A54_12845; galactitol PTS system EIIC component: A8A54_12855.
* D-Galactose <=> D-Galactono-1,4-lactone. D-Galactose + NAD+ <=> D-Galactono-1,4-lactone + NADH + H+ (R01094, EC 1.1.1.48). Catalysed by D-galactose 1-dehydrogenase: A8A54_07840.
* D-Galactose <=> D-Galactono-1,4-lactone. D-Galactose + NADP+ <=> D-Galactono-1,4-lactone + NADPH + H+ (R01097, EC 1.1.1.48). Catalysed by D-galactose 1-dehydrogenase: A8A54_07840.
* sn-Glycerol 3-phosphate <=> Glycerone phosphate. sn-Glycerol 3-phosphate + NAD+ <=> Glycerone phosphate + NADH + H+ (R00842, EC 1.1.1.94). Catalysed by glycerol-3-phosphate dehydrogenase (NAD(P)+): A8A54_16920.
* sn-Glycerol 3-phosphate <=> Glycerone phosphate. sn-Glycerol 3-phosphate + NADP+ <=> Glycerone phosphate + NADPH + H+ (R00844, EC 1.1.1.94). Catalysed by glycerol-3-phosphate dehydrogenase (NAD(P)+): A8A54_16920.
* sn-Glycerol 3-phosphate <=> Glycerol. ATP + Glycerol <=> ADP + sn-Glycerol 3-phosphate (R00847, EC 2.7.1.30). Catalysed by glycerol kinase: A8A54_09240.
* sn-Glycerol 3-phosphate <=> Glycerone phosphate. sn-Glycerol 3-phosphate + FAD <=> Glycerone phosphate + FADH2 (R00848, EC 1.1.5.3). Catalysed by glycerol-3-phosphate dehydrogenase: A8A54_00745, A8A54_12310.
* sn-Glycerol 3-phosphate <=> 1-Acyl-sn-glycerol 3-phosphate. Acyl phosphate + sn-Glycerol 3-phosphate <=> 1-Acyl-sn-glycerol 3-phosphate + Orthophosphate (R12241, EC 2.3.1.275). Catalysed by acyl phosphate:glycerol-3-phosphate acyltransferase: A8A54_13075.
* 1,2-Diacyl-sn-glycerol <=> Phosphatidate. ATP + 1,2-Diacyl-sn-glycerol <=> ADP + Phosphatidate (R02240, EC 2.7.1.107). Catalysed by diacylglycerol kinase (ATP): A8A54_04675.
* N-Acetyl-D-glucosamine 6-phosphate <=> D-Glucosamine 6-phosphate. N-Acetyl-D-glucosamine 6-phosphate + H2O <=> D-Glucosamine 6-phosphate + Acetate (R02059, EC 3.5.1.25). Catalysed by N-acetylglucosamine-6-phosphate deacetylase: A8A54_10605.
* Taurocholate <=> Cholic acid. Taurocholate + H2O <=> Cholic acid + Taurine (R02797, EC 3.5.1.24). Catalysed by choloylglycine hydrolase: A8A54_06885, A8A54_20325.
* Glycocholate <=> Cholic acid. Glycocholate + H2O <=> Cholic acid + Glycine (R05835, EC 3.5.1.24). Catalysed by choloylglycine hydrolase: A8A54_06885, A8A54_20325.
* Globotriaosylceramide <=> Globoside. H2O + Globoside <=> N-Acetyl-D-galactosamine + Globotriaosylceramide (R05963, EC 3.2.1.52). Catalysed by hexosaminidase: A8A54_10575.
* GM3 <=> GM2. GM2 + H2O <=> GM3 + N-Acetyl-D-galactosamine (R06004, EC 3.2.1.52). Catalysed by hexosaminidase: A8A54_10575.
* CDP-diacylglycerol <=> Phosphatidylglycerophosphate. CDP-diacylglycerol + sn-Glycerol 3-phosphate <=> CMP + Phosphatidylglycerophosphate (R01801, EC 2.7.8.5). Catalysed by CDP-diacylglycerol---glycerol-3-phosphate 3-phosphatidyltransferase: A8A54_03060.
* Cardiolipin <=> Phosphatidylglycerol. 2 Phosphatidylglycerol <=> Cardiolipin + Glycerol (R07390, EC 2.7.8.-). Catalysed by cardiolipin synthase A/B: A8A54_08290.
* D-Glucose 6-phosphate <=> D-Glucose. ATP + D-Glucose <=> ADP + D-Glucose 6-phosphate (R00299, EC 2.7.1.2). Catalysed by glucokinase: A8A54_08250.
* D-Glucose 6-phosphate <=> D-Fructose 6-phosphate (R00771, EC 5.3.1.9). Catalysed by glucose-6-phosphate isomerase: A8A54_01165; glucose-6-phosphate isomerase, archaeal: A8A54_16235.
* D-Ornithine <=> 5-Amino-2-oxopentanoic acid. D-Ornithine + 2-Oxo acid <=> 5-Amino-2-oxopentanoic acid + D-Amino acid (R02459, EC 2.6.1.21). Catalysed by D-alanine transaminase: A8A54_07805.
* Lactosylceramide sulfate <=> Gangliotriaosylceramide-II3 sulfate. Gangliotriaosylceramide-II3 sulfate + H2O <=> Lactosylceramide sulfate + N-Acetyl-D-galactosamine (R12963, EC 3.2.1.52). Catalysed by hexosaminidase: A8A54_10575.
* Glutathione <=> Cys-Gly. Glutathione + H2O <=> Cys-Gly + L-Glutamate (R00494, EC 3.4.19.13). Catalysed by gamma-glutamyltranspeptidase / glutathione hydrolase: A8A54_16450, A8A54_21635.
* Cys-Gly <=> Glycine + L-Cysteine. Cys-Gly + H2O <=> L-Cysteine + Glycine (R00899, EC 3.4.11.1, 3.4.11.2). Catalysed by leucyl aminopeptidase: A8A54_03015, A8A54_18170; aminopeptidase N: A8A54_02715.
* Glutathione <=> (5-L-Glutamyl)-L-amino acid. Glutathione + L-Amino acid <=> Cys-Gly + (5-L-Glutamyl)-L-amino acid (R01262, EC 2.3.2.2). Catalysed by gamma-glutamyltranspeptidase / glutathione hydrolase: A8A54_16450, A8A54_21635.
* Glutathione <=> R-S-Glutathione. RX + Glutathione <=> Halide + R-S-Glutathione (R03522, EC 2.5.1.18). Catalysed by glutathione S-transferase: A8A54_03080, A8A54_04280, A8A54_07015, A8A54_08225, A8A54_09460, A8A54_16545.
* R-S-Glutathione <=> R-S-Cysteinylglycine. R-S-Glutathione + H2O <=> R-S-Cysteinylglycine + L-Glutamate (R03916, EC 2.3.2.2). Catalysed by gamma-glutamyltranspeptidase / glutathione hydrolase: A8A54_16450, A8A54_21635.

The pathway described above: Metabolic pathways - Brucella pseudogrignonensis
KEGG pathway ops01100
